One subsystem of SRR9220534.asm1 (Gibbons-Lab/2021_microbiome_course_data), a genome-scale metabolic model of an organism or community that the file does not name: 32 reactions and 61 genes.
The model file names no subsystems; reactions are grouped by the subsystem or pathway that their identifiers have in BiGG, VMH, KEGG or MetaCyc, so a group may be only a fragment of its pathway.

- H2O + Salicin 6-phosphate <=> 2-(Hydroxymethyl)phenol + D-Glucose 6-phosphate in the cytosol. 6-phospho-beta-glucosidase (EC 3.2.1.86), encoded by k141_108_259.
- D-Glucose 6-phosphate + H2O => D-Glucose + Phosphate in the cytosol. Glucose-6-phosphate phosphatase (EC 3.1.3.58, 3.1.3.9), encoded by k141_30_67 or k141_52_23 or k141_64_43.
- Alpha D-glucose <=> D-Glucose in the cytosol. GalMr_2, no gene assigned.
- ATP + D-Glucose => ADP + D-Glucose 6-phosphate + H+ in the cytosol. Hexokinase (D-glucose:ATP) (EC 2.7.1.1, 2.7.1.2), encoded by k141_102_93 or k141_64_124 or k141_99_50.
- D-Glucose 6-phosphate <=> D-Fructose 6-phosphate in the cytosol. Glucose-6-phosphate isomerase (EC 5.3.1.9), encoded by k141_100_179 or k141_15_48.
- D-Fructose 6-phosphate <=> Dihydroxyacetone + Glyceraldehyde 3-phosphate in the cytosol. Fructose 6-phosphate aldolase (EC 4.1.2), encoded by k141_30_64 or k141_46_81.
- D-Fructose 1,6-bisphosphate <=> Dihydroxyacetone phosphate + Glyceraldehyde 3-phosphate in the cytosol. Fructose-bisphosphate aldolase (EC 4.1.2.13), encoded by k141_108_285 or k141_37_198 or k141_68_157 or k141_68_158 or k141_99_126.
- Dihydroxyacetone phosphate <=> Glyceraldehyde 3-phosphate in the cytosol. Triose-phosphate isomerase (EC 5.3.1.1), encoded by k141_108_286 or k141_46_50.
- Glyceraldehyde 3-phosphate + NAD+ + Phosphate <=> 3-Phospho-D-glyceroyl phosphate + H+ + NADH in the cytosol. Glyceraldehyde-3-phosphate dehydrogenase (EC 1.2.1.12, 1.2.1.59), encoded by k141_108_287 or k141_33_15 or k141_37_192.
- 3-Phospho-D-glyceroyl phosphate + H+ + NADPH => Glyceraldehyde 3-phosphate + NADP+ + Phosphate in the cytosol. Glyceraldehyde-3-phosphate dehydrogenase (NAD(P)+) (phosphorylating) (EC 1.2.1.13, 1.2.1.59), encoded by k141_108_287 or k141_33_15.
- Glyceraldehyde 3-phosphate + H2O + NADP+ => 3-Phospho-D-glycerate + 2 H+ + NADPH in the cytosol. GD3P2, encoded by k141_64_188.
- 3-Phospho-D-glycerate + ATP <=> 3-Phospho-D-glyceroyl phosphate + ADP in the cytosol. Phosphoglycerate kinase (EC 2.7.2.3), encoded by k141_108_286.
- D-Glycerate 2-phosphate <=> 3-Phospho-D-glycerate in the cytosol. Phosphoglycerate mutase (EC 5.4.2.1, 5.4.2.11, 5.4.2.12), encoded by k141_19_6 or k141_75_202 or k141_76_81.
- Beta D glucose 6 phosphate <=> D-Fructose 6-phosphate in the cytosol. Glucose 6 phosphate isomerase (EC 5.3.1.9), encoded by k141_100_179.
- ATP + D-Fructose 6-phosphate => ADP + D-Fructose 1,6-bisphosphate + H+ in the cytosol. Phosphofructokinase (EC 2.7.1.11), encoded by k141_37_247 or k141_46_47 or (k141_37_247 and k141_46_47).
- D-Fructose 1,6-bisphosphate + H2O => D-Fructose 6-phosphate + Phosphate in the cytosol. Fructose-bisphosphatase (EC 3.1.3.11), encoded by k141_108_295 or k141_46_56 or k141_55_60 or k141_64_271 or k141_90_12 or k141_90_28.
- Alpha-D-glucose 6 phosphate <=> D-Fructose 6-phosphate in the cytosol. Glucose-6-phosphateisomerase,glycosome, encoded by k141_100_179.
- Ethanol + NADP+ <=> Acetaldehyde + H+ + NADPH in the cytosol. Alcohol dehydrogenase (ethanol, NADP) (EC 1.1.1.1, 1.1.1.184, 1.1.1.2, 1.1.1.21, 1.1.1.71), encoded by k141_108_401 or k141_64_283 or k141_88_16 or k141_97_42.
- D-Glycerate 2-phosphate <=> H2O + Phosphoenolpyruvate in the cytosol. Enolase (EC 4.2.1.11), encoded by k141_108_126.
- ADP + H+ + Phosphoenolpyruvate => ATP + Pyruvate in the cytosol. Pyruvate kinase (EC 2.7.1.40), encoded by k141_102_69 or k141_37_114 or k141_37_294.
- L-Lactate + NAD+ <=> H+ + NADH + Pyruvate in the cytosol. L-lactate dehydrogenase (EC 1.1.1.27), encoded by k141_76_88 or k141_99_36.
- CoA + NAD+ + Pyruvate => Acetyl-CoA + CO2 + NADH in the cytosol. Pyruvate dehydrogenase (EC 1.2.1.51, 1.2.4.1, 1.8.1.4, 2.3.1.12), encoded by k141_46_96 or k141_75_85 or (k141_50_26 and k141_75_87) or (k141_75_85 and k141_75_86) or (k141_75_86 and k141_97_22) or (k141_50_26 and k141_75_87 and k141_97_22) or (k141_75_85 and k141_75_86 and k141_75_87).
- CoA + 2 Oxidized ferredoxin + Pyruvate => Acetyl-CoA + CO2 + 2 Reduced ferredoxin + H+ in the cytosol. Pyruvate-ferredoxin oxidoreductase (EC 1.2.7.1, 1.2.7.11), encoded by k141_34_8.
- ATP + H2O + Pyruvate => AMP + 2 H+ + Phosphoenolpyruvate + Phosphate in the cytosol. Phosphoenolpyruvate synthase (EC 2.7.9.2), encoded by k141_37_267.
- D-Glucose 1-phosphate + H2O => D-Glucose + Phosphate in the cytosol. Glucose-1-phosphatase (EC 3.1.3.10), encoded by k141_46_16 or k141_55_60 or k141_64_43.
- D-Glucose 1-phosphate + H2O => D-Glucose + Phosphate in the periplasm. Glucose-1-phosphatase (EC 3.1.3.10), encoded by k141_105_113 or k141_18_22.
- Dihydrolipolprotein H2S2X + NAD+ => H+ + Lipoylprotein S2X + NADH in the cytosol. Glycine-cleavage complex (EC 1.8.1.4), encoded by k141_75_85 or k141_97_22 or (k141_46_96 and k141_75_85) or (k141_108_260 and k141_108_261 and k141_75_85).
- ATP + D-Glucose 1-phosphate + H+ => ADPglucose + Diphosphate in the cytosol. Glucose-1-phosphate adenylyltransferase (EC 2.7.7.27), encoded by k141_20_71 or k141_25_103.
- ATP + Alpha D-glucose => ADP + Alpha-D-glucose 6 phosphate + H+ in the cytosol. Glucokinase/hexokinase (glc-A), encoded by k141_102_93.
- GTP + Oxaloacetate => CO2 + GDP + Phosphoenolpyruvate in the cytosol. Phosphoenolpyruvate carboxykinase (GTP) (EC 4.1.1.32), encoded by k141_25_136.
- Glycogen C6H10O5 => Branching glycogen in the cytosol. 1,4-alpha-glucan branching enzyme (glycogen -> bglycogen) (EC 2.4.1.18), encoded by k141_25_101.
- Branching glycogen => Glycogen C6H10O5 in the cytosol. Glycogen debranching enzyme (bglycogen -> glycogen) (EC 2.4.1.18), encoded by k141_25_102.

Subsystem: Glycolysis / Gluconeogenesis